One subsystem of lane122s000605_bin.1.o (franciscozorrilla/soil_auxo), a genome-scale metabolic model of an organism or community that the file does not name: 3 reactions and 3 genes.
The model file names no subsystems; reactions are grouped by the subsystem or pathway that their identifiers have in BiGG, VMH, KEGG or MetaCyc, so a group may be only a fragment of its pathway.

1. Benzaldehyde dehydrogenase, EC 1.2.1.28, 1.2.1.29
   Benzaldehyde + H2O + Nicotinamide adenine dinucleotide ⇌ Benzoate + 2 H+ + Nicotinamide adenine dinucleotide - reduced  (cytosol)
   Genes: k141_288787_flag_1_multi_5_0000_len_3899_5

2. P-cresol methylhydroxylase / 4-hydroxybenzyl alcohol dehydrogenase(membrane bound, enzyme)
   4-Hydroxy-benzyl alcohol [periplasm] + Menaquinone 8 [cytosol] → 4-Hydroxybenzaldehyde [periplasm] + Menaquinol 8 [cytosol]
   Genes: k141_320132_flag_0_multi_6_9918_len_8909_5 and k141_487465_flag_0_multi_6_9607_len_1975_3

3. 4-hydroxybenzaldehyde dehydrogenase, EC 1.2.1.28, 1.2.1.64
   4-Hydroxybenzaldehyde + H2O + Nicotinamide adenine dinucleotide ⇌ 4-Hydroxybenzoate + 2 H+ + Nicotinamide adenine dinucleotide - reduced  (cytosol)
   Genes: k141_288787_flag_1_multi_5_0000_len_3899_5

Subsystem: Aromatic Compound degradation